Transport in an organism or community that the file does not name (part 22 of 110)
Subsystem of modelKMX_EST (edkerk/pcSecYeastSpecies), a genome-scale metabolic model of an organism or community that the file does not name. It holds 21473 reactions and 269 genes.
The model file names no subsystems; reactions are grouped by the subsystem or pathway that their identifiers have in BiGG, VMH, KEGG or MetaCyc, so a group may be only a fragment of its pathway.

2556. antiport: ATP vs H+ [c]<=>[m] (r_1424_3_fwd)
   H+ [mitochondrion] + ATP [cytoplasm] → H+ [cytoplasm] + ATP [mitochondrion]
   Genes: KLMA_60531

2557. antiport: ATP vs H+ [c]<=>[m] (r_1424_3_rvs)
   H+ [cytoplasm] + ATP [mitochondrion] → H+ [mitochondrion] + ATP [cytoplasm]
   Genes: KLMA_60531

2558. antiport: ATP vs H+ [c]<=>[m] (r_1424_4_fwd)
   H+ [mitochondrion] + ATP [cytoplasm] → H+ [cytoplasm] + ATP [mitochondrion]
   Genes: KLMA_80106

2559. antiport: ATP vs H+ [c]<=>[m] (r_1424_4_rvs)
   H+ [cytoplasm] + ATP [mitochondrion] → H+ [mitochondrion] + ATP [cytoplasm]
   Genes: KLMA_80106

2560. antiport: ATP vs H+ [c]<=>[m] (r_1424_5_fwd)
   H+ [mitochondrion] + ATP [cytoplasm] → H+ [cytoplasm] + ATP [mitochondrion]
   Genes: KLMA_60338

2561. antiport: ATP vs H+ [c]<=>[m] (r_1424_5_rvs)
   H+ [cytoplasm] + ATP [mitochondrion] → H+ [mitochondrion] + ATP [cytoplasm]
   Genes: KLMA_60338

2562. antiport: ATP vs H+ [c]<=>[m] (r_1424_6_fwd)
   H+ [mitochondrion] + ATP [cytoplasm] → H+ [cytoplasm] + ATP [mitochondrion]
   Genes: KLMA_60041

2563. antiport: ATP vs H+ [c]<=>[m] (r_1424_6_rvs)
   H+ [cytoplasm] + ATP [mitochondrion] → H+ [mitochondrion] + ATP [cytoplasm]
   Genes: KLMA_60041

2564. antiport: ATP vs H+ [c]<=>[m] (r_1424_7_fwd)
   H+ [mitochondrion] + ATP [cytoplasm] → H+ [cytoplasm] + ATP [mitochondrion]
   Genes: KLMA_30093

2565. antiport: ATP vs H+ [c]<=>[m] (r_1424_7_rvs)
   H+ [cytoplasm] + ATP [mitochondrion] → H+ [mitochondrion] + ATP [cytoplasm]
   Genes: KLMA_30093

2566. antiport: ATP vs H+ [c]<=>[m] (r_1424_8_fwd)
   H+ [mitochondrion] + ATP [cytoplasm] → H+ [cytoplasm] + ATP [mitochondrion]
   Genes: KLMA_20795

2567. antiport: ATP vs H+ [c]<=>[m] (r_1424_8_rvs)
   H+ [cytoplasm] + ATP [mitochondrion] → H+ [mitochondrion] + ATP [cytoplasm]
   Genes: KLMA_20795

2568. antiport: ATP vs H+ [c]<=>[m] (r_1424_9_fwd)
   H+ [mitochondrion] + ATP [cytoplasm] → H+ [cytoplasm] + ATP [mitochondrion]
   Genes: KLMA_20485

2569. antiport: ATP vs H+ [c]<=>[m] (r_1424_9_rvs)
   H+ [cytoplasm] + ATP [mitochondrion] → H+ [mitochondrion] + ATP [cytoplasm]
   Genes: KLMA_20485

2570. antiport: ATP vs H+ [e]<=>[c] (r_1425_10_fwd)
   H+ [cytoplasm] + ATP [extracellular] → ATP [cytoplasm] + H+ [extracellular]
   Genes: KLMA_70001

2571. antiport: ATP vs H+ [e]<=>[c] (r_1425_10_rvs)
   ATP [cytoplasm] + H+ [extracellular] → H+ [cytoplasm] + ATP [extracellular]
   Genes: KLMA_70001

2572. antiport: ATP vs H+ [e]<=>[c] (r_1425_11_fwd)
   H+ [cytoplasm] + ATP [extracellular] → ATP [cytoplasm] + H+ [extracellular]
   Genes: KLMA_80106

2573. antiport: ATP vs H+ [e]<=>[c] (r_1425_11_rvs)
   ATP [cytoplasm] + H+ [extracellular] → H+ [cytoplasm] + ATP [extracellular]
   Genes: KLMA_80106

2574. antiport: ATP vs H+ [e]<=>[c] (r_1425_12_fwd)
   H+ [cytoplasm] + ATP [extracellular] → ATP [cytoplasm] + H+ [extracellular]
   Genes: KLMA_60041

2575. antiport: ATP vs H+ [e]<=>[c] (r_1425_12_rvs)
   ATP [cytoplasm] + H+ [extracellular] → H+ [cytoplasm] + ATP [extracellular]
   Genes: KLMA_60041

2576. antiport: ATP vs H+ [e]<=>[c] (r_1425_13_fwd)
   H+ [cytoplasm] + ATP [extracellular] → ATP [cytoplasm] + H+ [extracellular]
   Genes: KLMA_30093

2577. antiport: ATP vs H+ [e]<=>[c] (r_1425_13_rvs)
   ATP [cytoplasm] + H+ [extracellular] → H+ [cytoplasm] + ATP [extracellular]
   Genes: KLMA_30093

2578. antiport: ATP vs H+ [e]<=>[c] (r_1425_14_fwd)
   H+ [cytoplasm] + ATP [extracellular] → ATP [cytoplasm] + H+ [extracellular]
   Genes: KLMA_20795

2579. antiport: ATP vs H+ [e]<=>[c] (r_1425_14_rvs)
   ATP [cytoplasm] + H+ [extracellular] → H+ [cytoplasm] + ATP [extracellular]
   Genes: KLMA_20795

2580. antiport: ATP vs H+ [e]<=>[c] (r_1425_15_fwd)
   H+ [cytoplasm] + ATP [extracellular] → ATP [cytoplasm] + H+ [extracellular]
   Genes: KLMA_20485

2581. antiport: ATP vs H+ [e]<=>[c] (r_1425_15_rvs)
   ATP [cytoplasm] + H+ [extracellular] → H+ [cytoplasm] + ATP [extracellular]
   Genes: KLMA_20485

2582. antiport: ATP vs H+ [e]<=>[c] (r_1425_16_fwd)
   H+ [cytoplasm] + ATP [extracellular] → ATP [cytoplasm] + H+ [extracellular]
   Genes: KLMA_20592

2583. antiport: ATP vs H+ [e]<=>[c] (r_1425_16_rvs)
   ATP [cytoplasm] + H+ [extracellular] → H+ [cytoplasm] + ATP [extracellular]
   Genes: KLMA_20592

2584. antiport: ATP vs H+ [e]<=>[c] (r_1425_17_fwd)
   H+ [cytoplasm] + ATP [extracellular] → ATP [cytoplasm] + H+ [extracellular]
   Genes: KLMA_50233

2585. antiport: ATP vs H+ [e]<=>[c] (r_1425_17_rvs)
   ATP [cytoplasm] + H+ [extracellular] → H+ [cytoplasm] + ATP [extracellular]
   Genes: KLMA_50233

2586. antiport: ATP vs H+ [e]<=>[c] (r_1425_18_fwd)
   H+ [cytoplasm] + ATP [extracellular] → ATP [cytoplasm] + H+ [extracellular]
   Genes: KLMA_50433

2587. antiport: ATP vs H+ [e]<=>[c] (r_1425_18_rvs)
   ATP [cytoplasm] + H+ [extracellular] → H+ [cytoplasm] + ATP [extracellular]
   Genes: KLMA_50433

2588. antiport: ATP vs H+ [e]<=>[c] (r_1425_19_fwd)
   H+ [cytoplasm] + ATP [extracellular] → ATP [cytoplasm] + H+ [extracellular]
   Genes: KLMA_40096

2589. antiport: ATP vs H+ [e]<=>[c] (r_1425_19_rvs)
   ATP [cytoplasm] + H+ [extracellular] → H+ [cytoplasm] + ATP [extracellular]
   Genes: KLMA_40096

2590. antiport: ATP vs H+ [e]<=>[c] (r_1425_1_fwd)
   H+ [cytoplasm] + ATP [extracellular] → ATP [cytoplasm] + H+ [extracellular]
   Genes: KLMA_70354

2591. antiport: ATP vs H+ [e]<=>[c] (r_1425_1_rvs)
   ATP [cytoplasm] + H+ [extracellular] → H+ [cytoplasm] + ATP [extracellular]
   Genes: KLMA_70354

2592. antiport: ATP vs H+ [e]<=>[c] (r_1425_20_fwd)
   H+ [cytoplasm] + ATP [extracellular] → ATP [cytoplasm] + H+ [extracellular]
   Genes: KLMA_20544

2593. antiport: ATP vs H+ [e]<=>[c] (r_1425_20_rvs)
   ATP [cytoplasm] + H+ [extracellular] → H+ [cytoplasm] + ATP [extracellular]
   Genes: KLMA_20544

2594. antiport: ATP vs H+ [e]<=>[c] (r_1425_21_fwd)
   H+ [cytoplasm] + ATP [extracellular] → ATP [cytoplasm] + H+ [extracellular]
   Genes: KLMA_20151

2595. antiport: ATP vs H+ [e]<=>[c] (r_1425_21_rvs)
   ATP [cytoplasm] + H+ [extracellular] → H+ [cytoplasm] + ATP [extracellular]
   Genes: KLMA_20151

2596. antiport: ATP vs H+ [e]<=>[c] (r_1425_22_fwd)
   H+ [cytoplasm] + ATP [extracellular] → ATP [cytoplasm] + H+ [extracellular]
   Genes: KLMA_40084

2597. antiport: ATP vs H+ [e]<=>[c] (r_1425_22_rvs)
   ATP [cytoplasm] + H+ [extracellular] → H+ [cytoplasm] + ATP [extracellular]
   Genes: KLMA_40084

2598. antiport: ATP vs H+ [e]<=>[c] (r_1425_23_fwd)
   H+ [cytoplasm] + ATP [extracellular] → ATP [cytoplasm] + H+ [extracellular]
   Genes: KLMA_50139

2599. antiport: ATP vs H+ [e]<=>[c] (r_1425_23_rvs)
   ATP [cytoplasm] + H+ [extracellular] → H+ [cytoplasm] + ATP [extracellular]
   Genes: KLMA_50139

2600. antiport: ATP vs H+ [e]<=>[c] (r_1425_2_fwd)
   H+ [cytoplasm] + ATP [extracellular] → ATP [cytoplasm] + H+ [extracellular]
   Genes: KLMA_80174

2601. antiport: ATP vs H+ [e]<=>[c] (r_1425_2_rvs)
   ATP [cytoplasm] + H+ [extracellular] → H+ [cytoplasm] + ATP [extracellular]
   Genes: KLMA_80174

2602. antiport: ATP vs H+ [e]<=>[c] (r_1425_3_fwd)
   H+ [cytoplasm] + ATP [extracellular] → ATP [cytoplasm] + H+ [extracellular]
   Genes: KLMA_10789

2603. antiport: ATP vs H+ [e]<=>[c] (r_1425_3_rvs)
   ATP [cytoplasm] + H+ [extracellular] → H+ [cytoplasm] + ATP [extracellular]
   Genes: KLMA_10789

2604. antiport: ATP vs H+ [e]<=>[c] (r_1425_4_fwd)
   H+ [cytoplasm] + ATP [extracellular] → ATP [cytoplasm] + H+ [extracellular]
   Genes: KLMA_60531

2605. antiport: ATP vs H+ [e]<=>[c] (r_1425_4_rvs)
   ATP [cytoplasm] + H+ [extracellular] → H+ [cytoplasm] + ATP [extracellular]
   Genes: KLMA_60531

2606. antiport: ATP vs H+ [e]<=>[c] (r_1425_5_fwd)
   H+ [cytoplasm] + ATP [extracellular] → ATP [cytoplasm] + H+ [extracellular]
   Genes: KLMA_80071

2607. antiport: ATP vs H+ [e]<=>[c] (r_1425_5_rvs)
   ATP [cytoplasm] + H+ [extracellular] → H+ [cytoplasm] + ATP [extracellular]
   Genes: KLMA_80071

2608. antiport: ATP vs H+ [e]<=>[c] (r_1425_6_fwd)
   H+ [cytoplasm] + ATP [extracellular] → ATP [cytoplasm] + H+ [extracellular]
   Genes: KLMA_10009

2609. antiport: ATP vs H+ [e]<=>[c] (r_1425_6_rvs)
   ATP [cytoplasm] + H+ [extracellular] → H+ [cytoplasm] + ATP [extracellular]
   Genes: KLMA_10009

2610. antiport: ATP vs H+ [e]<=>[c] (r_1425_7_fwd)
   H+ [cytoplasm] + ATP [extracellular] → ATP [cytoplasm] + H+ [extracellular]
   Genes: KLMA_30001

2611. antiport: ATP vs H+ [e]<=>[c] (r_1425_7_rvs)
   ATP [cytoplasm] + H+ [extracellular] → H+ [cytoplasm] + ATP [extracellular]
   Genes: KLMA_30001

2612. antiport: ATP vs H+ [e]<=>[c] (r_1425_8_fwd)
   H+ [cytoplasm] + ATP [extracellular] → ATP [cytoplasm] + H+ [extracellular]
   Genes: KLMA_50001

2613. antiport: ATP vs H+ [e]<=>[c] (r_1425_8_rvs)
   ATP [cytoplasm] + H+ [extracellular] → H+ [cytoplasm] + ATP [extracellular]
   Genes: KLMA_50001

2614. antiport: ATP vs H+ [e]<=>[c] (r_1425_9_fwd)
   H+ [cytoplasm] + ATP [extracellular] → ATP [cytoplasm] + H+ [extracellular]
   Genes: KLMA_60558

2615. antiport: ATP vs H+ [e]<=>[c] (r_1425_9_rvs)
   ATP [cytoplasm] + H+ [extracellular] → H+ [cytoplasm] + ATP [extracellular]
   Genes: KLMA_60558

2616. antiport: coenzyme A vs H+ [c]<=>[m] (r_1432_1_fwd)
   H+ [mitochondrion] + CoA [cytoplasm] → H+ [cytoplasm] + CoA [mitochondrion]
   Genes: KLMA_70354

2617. antiport: coenzyme A vs H+ [c]<=>[m] (r_1432_1_rvs)
   H+ [cytoplasm] + CoA [mitochondrion] → H+ [mitochondrion] + CoA [cytoplasm]
   Genes: KLMA_70354

2618. antiport: coenzyme A vs H+ [c]<=>[m] (r_1432_2_fwd)
   H+ [mitochondrion] + CoA [cytoplasm] → H+ [cytoplasm] + CoA [mitochondrion]
   Genes: KLMA_60531

2619. antiport: coenzyme A vs H+ [c]<=>[m] (r_1432_2_rvs)
   H+ [cytoplasm] + CoA [mitochondrion] → H+ [mitochondrion] + CoA [cytoplasm]
   Genes: KLMA_60531

2620. antiport: coenzyme A vs H+ [c]<=>[m] (r_1432_3_fwd)
   H+ [mitochondrion] + CoA [cytoplasm] → H+ [cytoplasm] + CoA [mitochondrion]
   Genes: KLMA_60338

2621. antiport: coenzyme A vs H+ [c]<=>[m] (r_1432_3_rvs)
   H+ [cytoplasm] + CoA [mitochondrion] → H+ [mitochondrion] + CoA [cytoplasm]
   Genes: KLMA_60338

2622. antiport: coenzyme A vs H+ [c]<=>[m] (r_1432_4_fwd)
   H+ [mitochondrion] + CoA [cytoplasm] → H+ [cytoplasm] + CoA [mitochondrion]
   Genes: KLMA_60041

2623. antiport: coenzyme A vs H+ [c]<=>[m] (r_1432_4_rvs)
   H+ [cytoplasm] + CoA [mitochondrion] → H+ [mitochondrion] + CoA [cytoplasm]
   Genes: KLMA_60041

2624. antiport: coenzyme A vs H+ [c]<=>[m] (r_1432_5_fwd)
   H+ [mitochondrion] + CoA [cytoplasm] → H+ [cytoplasm] + CoA [mitochondrion]
   Genes: KLMA_20795

2625. antiport: coenzyme A vs H+ [c]<=>[m] (r_1432_5_rvs)
   H+ [cytoplasm] + CoA [mitochondrion] → H+ [mitochondrion] + CoA [cytoplasm]
   Genes: KLMA_20795

2626. antiport: coenzyme A vs H+ [c]<=>[m] (r_1432_6_fwd)
   H+ [mitochondrion] + CoA [cytoplasm] → H+ [cytoplasm] + CoA [mitochondrion]
   Genes: KLMA_20592

2627. antiport: coenzyme A vs H+ [c]<=>[m] (r_1432_6_rvs)
   H+ [cytoplasm] + CoA [mitochondrion] → H+ [mitochondrion] + CoA [cytoplasm]
   Genes: KLMA_20592

2628. antiport: coenzyme A vs H+ [c]<=>[m] (r_1432_7_fwd)
   H+ [mitochondrion] + CoA [cytoplasm] → H+ [cytoplasm] + CoA [mitochondrion]
   Genes: KLMA_50433

2629. antiport: coenzyme A vs H+ [c]<=>[m] (r_1432_7_rvs)
   H+ [cytoplasm] + CoA [mitochondrion] → H+ [mitochondrion] + CoA [cytoplasm]
   Genes: KLMA_50433

2630. antiport: coenzyme A vs H+ [c]<=>[m] (r_1432_8_fwd)
   H+ [mitochondrion] + CoA [cytoplasm] → H+ [cytoplasm] + CoA [mitochondrion]
   Genes: KLMA_50396

2631. antiport: coenzyme A vs H+ [c]<=>[m] (r_1432_8_rvs)
   H+ [cytoplasm] + CoA [mitochondrion] → H+ [mitochondrion] + CoA [cytoplasm]
   Genes: KLMA_50396

2632. antiport: GDP vs GTP [c]<=>[e] (r_1446_1_fwd)
   GTP [mitochondrion] + GDP [cytoplasm] → GDP [mitochondrion] + GTP [cytoplasm]
   Genes: KLMA_20795

2633. antiport: GDP vs GTP [c]<=>[e] (r_1446_1_rvs)
   GDP [mitochondrion] + GTP [cytoplasm] → GTP [mitochondrion] + GDP [cytoplasm]
   Genes: KLMA_20795

2634. antiport: GDP vs GTP [c]<=>[e] (r_1446_2_fwd)
   GTP [mitochondrion] + GDP [cytoplasm] → GDP [mitochondrion] + GTP [cytoplasm]
   Genes: KLMA_20485

2635. antiport: GDP vs GTP [c]<=>[e] (r_1446_2_rvs)
   GDP [mitochondrion] + GTP [cytoplasm] → GTP [mitochondrion] + GDP [cytoplasm]
   Genes: KLMA_20485

2636. antiport: H+ vs phosphate [c]<=>[m] (r_1485_1_fwd)
   H+ [cytoplasm] + phosphate [cytoplasm] → H+ [mitochondrion] + phosphate [mitochondrion]
   Genes: KLMA_70354

2637. antiport: H+ vs phosphate [c]<=>[m] (r_1485_1_rvs)
   H+ [mitochondrion] + phosphate [mitochondrion] → H+ [cytoplasm] + phosphate [cytoplasm]
   Genes: KLMA_70354

2638. antiport: H+ vs phosphate [c]<=>[m] (r_1485_2_fwd)
   H+ [cytoplasm] + phosphate [cytoplasm] → H+ [mitochondrion] + phosphate [mitochondrion]
   Genes: KLMA_60531

2639. antiport: H+ vs phosphate [c]<=>[m] (r_1485_2_rvs)
   H+ [mitochondrion] + phosphate [mitochondrion] → H+ [cytoplasm] + phosphate [cytoplasm]
   Genes: KLMA_60531

2640. antiport: H+ vs phosphate [c]<=>[m] (r_1485_3_fwd)
   H+ [cytoplasm] + phosphate [cytoplasm] → H+ [mitochondrion] + phosphate [mitochondrion]
   Genes: KLMA_30093

2641. antiport: H+ vs phosphate [c]<=>[m] (r_1485_3_rvs)
   H+ [mitochondrion] + phosphate [mitochondrion] → H+ [cytoplasm] + phosphate [cytoplasm]
   Genes: KLMA_30093

2642. antiport: H+ vs phosphate [c]<=>[m] (r_1485_4_fwd)
   H+ [cytoplasm] + phosphate [cytoplasm] → H+ [mitochondrion] + phosphate [mitochondrion]
   Genes: KLMA_20795

2643. antiport: H+ vs phosphate [c]<=>[m] (r_1485_4_rvs)
   H+ [mitochondrion] + phosphate [mitochondrion] → H+ [cytoplasm] + phosphate [cytoplasm]
   Genes: KLMA_20795

2644. antiport: H+ vs phosphate [c]<=>[m] (r_1485_5_fwd)
   H+ [cytoplasm] + phosphate [cytoplasm] → H+ [mitochondrion] + phosphate [mitochondrion]
   Genes: KLMA_50433

2645. antiport: H+ vs phosphate [c]<=>[m] (r_1485_5_rvs)
   H+ [mitochondrion] + phosphate [mitochondrion] → H+ [cytoplasm] + phosphate [cytoplasm]
   Genes: KLMA_50433

2646. antiport: H+ vs phosphate [c]<=>[m] (r_1485_6_fwd)
   H+ [cytoplasm] + phosphate [cytoplasm] → H+ [mitochondrion] + phosphate [mitochondrion]
   Genes: KLMA_80068

2647. antiport: H+ vs phosphate [c]<=>[m] (r_1485_6_rvs)
   H+ [mitochondrion] + phosphate [mitochondrion] → H+ [cytoplasm] + phosphate [cytoplasm]
   Genes: KLMA_80068

2648. antiport: H+ vs phosphate [e]<=>[c] (r_1486_1_fwd)
   H+ [cytoplasm] + phosphate [extracellular] → phosphate [cytoplasm] + H+ [extracellular]
   Genes: KLMA_70354

2649. antiport: H+ vs phosphate [e]<=>[c] (r_1486_1_rvs)
   phosphate [cytoplasm] + H+ [extracellular] → H+ [cytoplasm] + phosphate [extracellular]
   Genes: KLMA_70354

2650. antiport: H+ vs phosphate [e]<=>[c] (r_1486_2_fwd)
   H+ [cytoplasm] + phosphate [extracellular] → phosphate [cytoplasm] + H+ [extracellular]
   Genes: KLMA_60531

2651. antiport: H+ vs phosphate [e]<=>[c] (r_1486_2_rvs)
   phosphate [cytoplasm] + H+ [extracellular] → H+ [cytoplasm] + phosphate [extracellular]
   Genes: KLMA_60531

2652. antiport: H+ vs phosphate [e]<=>[c] (r_1486_3_fwd)
   H+ [cytoplasm] + phosphate [extracellular] → phosphate [cytoplasm] + H+ [extracellular]
   Genes: KLMA_30093

2653. antiport: H+ vs phosphate [e]<=>[c] (r_1486_3_rvs)
   phosphate [cytoplasm] + H+ [extracellular] → H+ [cytoplasm] + phosphate [extracellular]
   Genes: KLMA_30093

2654. antiport: H+ vs phosphate [e]<=>[c] (r_1486_4_fwd)
   H+ [cytoplasm] + phosphate [extracellular] → phosphate [cytoplasm] + H+ [extracellular]
   Genes: KLMA_20795

2655. antiport: H+ vs phosphate [e]<=>[c] (r_1486_4_rvs)
   phosphate [cytoplasm] + H+ [extracellular] → H+ [cytoplasm] + phosphate [extracellular]
   Genes: KLMA_20795

2656. antiport: H+ vs phosphate [e]<=>[c] (r_1486_5_fwd)
   H+ [cytoplasm] + phosphate [extracellular] → phosphate [cytoplasm] + H+ [extracellular]
   Genes: KLMA_50433

2657. antiport: H+ vs phosphate [e]<=>[c] (r_1486_5_rvs)
   phosphate [cytoplasm] + H+ [extracellular] → H+ [cytoplasm] + phosphate [extracellular]
   Genes: KLMA_50433

2658. antiport: H+ vs phosphate [e]<=>[c] (r_1486_6_fwd)
   H+ [cytoplasm] + phosphate [extracellular] → phosphate [cytoplasm] + H+ [extracellular]
   Genes: KLMA_80068

2659. antiport: H+ vs phosphate [e]<=>[c] (r_1486_6_rvs)
   phosphate [cytoplasm] + H+ [extracellular] → H+ [cytoplasm] + phosphate [extracellular]
   Genes: KLMA_80068

2660. antiport: H+ vs riboflavin [e]<=>[c] (r_1489_1)
   H+ [cytoplasm] + riboflavin [extracellular] → H+ [extracellular] + riboflavin [cytoplasm]
   Genes: KLMA_80174

2661. antiport: H+ vs riboflavin [e]<=>[c] (r_1489_10)
   H+ [cytoplasm] + riboflavin [extracellular] → H+ [extracellular] + riboflavin [cytoplasm]
   Genes: KLMA_30001

2662. antiport: H+ vs riboflavin [e]<=>[c] (r_1489_11)
   H+ [cytoplasm] + riboflavin [extracellular] → H+ [extracellular] + riboflavin [cytoplasm]
   Genes: KLMA_50001

2663. antiport: H+ vs riboflavin [e]<=>[c] (r_1489_12)
   H+ [cytoplasm] + riboflavin [extracellular] → H+ [extracellular] + riboflavin [cytoplasm]
   Genes: KLMA_50327

2664. antiport: H+ vs riboflavin [e]<=>[c] (r_1489_13)
   H+ [cytoplasm] + riboflavin [extracellular] → H+ [extracellular] + riboflavin [cytoplasm]
   Genes: KLMA_60558

2665. antiport: H+ vs riboflavin [e]<=>[c] (r_1489_14)
   H+ [cytoplasm] + riboflavin [extracellular] → H+ [extracellular] + riboflavin [cytoplasm]
   Genes: KLMA_70001

2666. antiport: H+ vs riboflavin [e]<=>[c] (r_1489_15)
   H+ [cytoplasm] + riboflavin [extracellular] → H+ [extracellular] + riboflavin [cytoplasm]
   Genes: KLMA_50233

2667. antiport: H+ vs riboflavin [e]<=>[c] (r_1489_16)
   H+ [cytoplasm] + riboflavin [extracellular] → H+ [extracellular] + riboflavin [cytoplasm]
   Genes: KLMA_30276

2668. antiport: H+ vs riboflavin [e]<=>[c] (r_1489_17)
   H+ [cytoplasm] + riboflavin [extracellular] → H+ [extracellular] + riboflavin [cytoplasm]
   Genes: KLMA_40096

2669. antiport: H+ vs riboflavin [e]<=>[c] (r_1489_18)
   H+ [cytoplasm] + riboflavin [extracellular] → H+ [extracellular] + riboflavin [cytoplasm]
   Genes: KLMA_20544

2670. antiport: H+ vs riboflavin [e]<=>[c] (r_1489_19)
   H+ [cytoplasm] + riboflavin [extracellular] → H+ [extracellular] + riboflavin [cytoplasm]
   Genes: KLMA_20151

2671. antiport: H+ vs riboflavin [e]<=>[c] (r_1489_2)
   H+ [cytoplasm] + riboflavin [extracellular] → H+ [extracellular] + riboflavin [cytoplasm]
   Genes: KLMA_10519

2672. antiport: H+ vs riboflavin [e]<=>[c] (r_1489_20)
   H+ [cytoplasm] + riboflavin [extracellular] → H+ [extracellular] + riboflavin [cytoplasm]
   Genes: KLMA_40084

2673. antiport: H+ vs riboflavin [e]<=>[c] (r_1489_21)
   H+ [cytoplasm] + riboflavin [extracellular] → H+ [extracellular] + riboflavin [cytoplasm]
   Genes: KLMA_50139

2674. antiport: H+ vs riboflavin [e]<=>[c] (r_1489_3)
   H+ [cytoplasm] + riboflavin [extracellular] → H+ [extracellular] + riboflavin [cytoplasm]
   Genes: KLMA_10008

2675. antiport: H+ vs riboflavin [e]<=>[c] (r_1489_4)
   H+ [cytoplasm] + riboflavin [extracellular] → H+ [extracellular] + riboflavin [cytoplasm]
   Genes: KLMA_10010

2676. antiport: H+ vs riboflavin [e]<=>[c] (r_1489_5)
   H+ [cytoplasm] + riboflavin [extracellular] → H+ [extracellular] + riboflavin [cytoplasm]
   Genes: KLMA_40087

2677. antiport: H+ vs riboflavin [e]<=>[c] (r_1489_6)
   H+ [cytoplasm] + riboflavin [extracellular] → H+ [extracellular] + riboflavin [cytoplasm]
   Genes: KLMA_10789

2678. antiport: H+ vs riboflavin [e]<=>[c] (r_1489_7)
   H+ [cytoplasm] + riboflavin [extracellular] → H+ [extracellular] + riboflavin [cytoplasm]
   Genes: KLMA_40627

2679. antiport: H+ vs riboflavin [e]<=>[c] (r_1489_8)
   H+ [cytoplasm] + riboflavin [extracellular] → H+ [extracellular] + riboflavin [cytoplasm]
   Genes: KLMA_80071

2680. antiport: H+ vs riboflavin [e]<=>[c] (r_1489_9)
   H+ [cytoplasm] + riboflavin [extracellular] → H+ [extracellular] + riboflavin [cytoplasm]
   Genes: KLMA_10009

2681. antiport: H+, sodium [e]<=>[c] (r_1498_fwd)
   H+ [extracellular] + sodium [cytoplasm] → H+ [cytoplasm] + sodium [extracellular]
   Genes: KLMA_50506

2682. antiport: H+, sodium [e]<=>[c] (r_1498_rvs)
   H+ [cytoplasm] + sodium [extracellular] → H+ [extracellular] + sodium [cytoplasm]
   Genes: KLMA_50506

2683. diffusion: (R,R)-2,3-butanediol[c]<=>[e] (r_1509)
   (R,R)-2,3-butanediol [cytoplasm] ⇌ (R,R)-2,3-butanediol [extracellular]

2684. diffusion: (R)-mevalonate[e]<=>[c] (r_1513)
   (R)-mevalonate [extracellular] ⇌ (R)-mevalonate [cytoplasm]

2685. diffusion: (S)-1-pyrroline-5-carboxylate [m]=>[c] (r_1514)
   (S)-1-pyrroline-5-carboxylate [mitochondrion] → (S)-1-pyrroline-5-carboxylate [cytoplasm]
   Genes: KLMA_30208

2686. diffusion: (S)-3-methyl-2-oxopentanoate[e]<=>[c] (r_1516)
   (S)-3-methyl-2-oxopentanoate [extracellular] ⇌ (S)-3-methyl-2-oxopentanoate [cytoplasm]

2687. diffusion: (S)-3-methyl-2-oxopentanoate [m]<=>[c] (r_1515_rvs)
   (S)-3-methyl-2-oxopentanoate [cytoplasm] → (S)-3-methyl-2-oxopentanoate [mitochondrion]
   Genes: KLMA_60040

2688. diffusion: (S)-3-methyl-2-oxopentanoate [m]<=>[c] (r_1515_fwd)
   (S)-3-methyl-2-oxopentanoate [mitochondrion] → (S)-3-methyl-2-oxopentanoate [cytoplasm]
   Genes: KLMA_60040

2689. diffusion: 14-demethyllanosterol[e]<=>[c] (r_1520)
   14-demethyllanosterol [extracellular] ⇌ 14-demethyllanosterol [cytoplasm]

2690. diffusion: 2-(alpha-hydroxyethyl)thiamine diphosphate [m]=>[c] (r_1521)
   2-(alpha-hydroxyethyl)thiamine diphosphate [mitochondrion] → 2-(alpha-hydroxyethyl)thiamine diphosphate [cytoplasm]
   Genes: KLMA_30208

2691. diffusion: 2-phenylethanol [e]<=>[c] (r_1529)
   2-phenylethanol [extracellular] ⇌ 2-phenylethanol [cytoplasm]

2692. diffusion: 2-phenylethanol [m]<=>[c] (r_1530)
   2-phenylethanol [mitochondrion] ⇌ 2-phenylethanol [cytoplasm]

2693. diffusion: 3-methylbutanal[c]<=>[e] (r_1540)
   3-methylbutanal [cytoplasm] ⇌ 3-methylbutanal [extracellular]

2694. diffusion: 3-methylbutanal[c]<=>[m] (r_1541)
   3-methylbutanal [cytoplasm] ⇌ 3-methylbutanal [mitochondrion]

2695. diffusion: 5-formyltetrahydrofolic acid[e]<=>[c] (r_1548)
   5-formyltetrahydrofolic acid [extracellular] ⇌ 5-formyltetrahydrofolic acid [cytoplasm]

2696. diffusion: 7,8-diaminononanoate[e]<=>[c] (r_1549)
   7,8-diaminononanoate [extracellular] ⇌ 7,8-diaminononanoate [cytoplasm]

2697. diffusion: 9H-xanthine[e]<=>[c] (r_1550)
   9H-xanthine [extracellular] ⇌ 9H-xanthine [cytoplasm]

2698. diffusion: acetaldehyde[e]<=>[c] (r_1551)
   acetaldehyde [extracellular] ⇌ acetaldehyde [cytoplasm]

2699. diffusion: acetaldehyde[m]<=>[c] (r_1552)
   acetaldehyde [mitochondrion] ⇌ acetaldehyde [cytoplasm]

2700. diffusion: ADP [e]<=>[c] (r_1558_fwd)
   ADP [extracellular] → ADP [cytoplasm]
   Genes: KLMA_30234

2701. diffusion: ADP [e]<=>[c] (r_1558_rvs)
   ADP [cytoplasm] → ADP [extracellular]
   Genes: KLMA_30234

2702. diffusion: allantoate[e]=>[c] (r_1559_1)
   allantoate [extracellular] → allantoate [cytoplasm]
   Genes: KLMA_50040

2703. diffusion: allantoate[e]=>[c] (r_1559_10)
   allantoate [extracellular] → allantoate [cytoplasm]
   Genes: KLMA_20833

2704. diffusion: allantoate[e]=>[c] (r_1559_11)
   allantoate [extracellular] → allantoate [cytoplasm]
   Genes: KLMA_50637

2705. diffusion: allantoate[e]=>[c] (r_1559_12)
   allantoate [extracellular] → allantoate [cytoplasm]
   Genes: KLMA_10106

2706. diffusion: allantoate[e]=>[c] (r_1559_13)
   allantoate [extracellular] → allantoate [cytoplasm]
   Genes: KLMA_60074

2707. diffusion: allantoate[e]=>[c] (r_1559_14)
   allantoate [extracellular] → allantoate [cytoplasm]
   Genes: KLMA_10394

2708. diffusion: allantoate[e]=>[c] (r_1559_15)
   allantoate [extracellular] → allantoate [cytoplasm]
   Genes: KLMA_10071

2709. diffusion: allantoate[e]=>[c] (r_1559_16)
   allantoate [extracellular] → allantoate [cytoplasm]
   Genes: KLMA_80054

2710. diffusion: allantoate[e]=>[c] (r_1559_17)
   allantoate [extracellular] → allantoate [cytoplasm]
   Genes: KLMA_30509

2711. diffusion: allantoate[e]=>[c] (r_1559_18)
   allantoate [extracellular] → allantoate [cytoplasm]
   Genes: KLMA_10107

2712. diffusion: allantoate[e]=>[c] (r_1559_19)
   allantoate [extracellular] → allantoate [cytoplasm]
   Genes: KLMA_30073

2713. diffusion: allantoate[e]=>[c] (r_1559_2)
   allantoate [extracellular] → allantoate [cytoplasm]
   Genes: KLMA_70214

2714. diffusion: allantoate[e]=>[c] (r_1559_20)
   allantoate [extracellular] → allantoate [cytoplasm]
   Genes: KLMA_30017

2715. diffusion: allantoate[e]=>[c] (r_1559_21)
   allantoate [extracellular] → allantoate [cytoplasm]
   Genes: KLMA_60221

2716. diffusion: allantoate[e]=>[c] (r_1559_22)
   allantoate [extracellular] → allantoate [cytoplasm]
   Genes: KLMA_50232

2717. diffusion: allantoate[e]=>[c] (r_1559_23)
   allantoate [extracellular] → allantoate [cytoplasm]
   Genes: KLMA_30352

2718. diffusion: allantoate[e]=>[c] (r_1559_24)
   allantoate [extracellular] → allantoate [cytoplasm]
   Genes: KLMA_50507

2719. diffusion: allantoate[e]=>[c] (r_1559_25)
   allantoate [extracellular] → allantoate [cytoplasm]
   Genes: KLMA_10532

2720. diffusion: allantoate[e]=>[c] (r_1559_26)
   allantoate [extracellular] → allantoate [cytoplasm]
   Genes: KLMA_10386

2721. diffusion: allantoate[e]=>[c] (r_1559_27)
   allantoate [extracellular] → allantoate [cytoplasm]
   Genes: KLMA_70384

2722. diffusion: allantoate[e]=>[c] (r_1559_28)
   allantoate [extracellular] → allantoate [cytoplasm]
   Genes: KLMA_80006

2723. diffusion: allantoate[e]=>[c] (r_1559_29)
   allantoate [extracellular] → allantoate [cytoplasm]
   Genes: KLMA_80007

2724. diffusion: allantoate[e]=>[c] (r_1559_3)
   allantoate [extracellular] → allantoate [cytoplasm]
   Genes: KLMA_10102

2725. diffusion: allantoate[e]=>[c] (r_1559_4)
   allantoate [extracellular] → allantoate [cytoplasm]
   Genes: KLMA_70424

2726. diffusion: allantoate[e]=>[c] (r_1559_5)
   allantoate [extracellular] → allantoate [cytoplasm]
   Genes: KLMA_80233

2727. diffusion: allantoate[e]=>[c] (r_1559_6)
   allantoate [extracellular] → allantoate [cytoplasm]
   Genes: KLMA_70152

2728. diffusion: allantoate[e]=>[c] (r_1559_7)
   allantoate [extracellular] → allantoate [cytoplasm]
   Genes: KLMA_80122

2729. diffusion: allantoate[e]=>[c] (r_1559_8)
   allantoate [extracellular] → allantoate [cytoplasm]
   Genes: KLMA_40123

2730. diffusion: allantoate[e]=>[c] (r_1559_9)
   allantoate [extracellular] → allantoate [cytoplasm]
   Genes: KLMA_10005

2731. diffusion: allantoin [e]=>[c] (r_1560_1)
   allantoin [extracellular] → allantoin [cytoplasm]
   Genes: KLMA_50040

2732. diffusion: allantoin [e]=>[c] (r_1560_10)
   allantoin [extracellular] → allantoin [cytoplasm]
   Genes: KLMA_20833

2733. diffusion: allantoin [e]=>[c] (r_1560_11)
   allantoin [extracellular] → allantoin [cytoplasm]
   Genes: KLMA_50637

2734. diffusion: allantoin [e]=>[c] (r_1560_12)
   allantoin [extracellular] → allantoin [cytoplasm]
   Genes: KLMA_10106

2735. diffusion: allantoin [e]=>[c] (r_1560_13)
   allantoin [extracellular] → allantoin [cytoplasm]
   Genes: KLMA_60074

2736. diffusion: allantoin [e]=>[c] (r_1560_14)
   allantoin [extracellular] → allantoin [cytoplasm]
   Genes: KLMA_10394

2737. diffusion: allantoin [e]=>[c] (r_1560_15)
   allantoin [extracellular] → allantoin [cytoplasm]
   Genes: KLMA_10071

2738. diffusion: allantoin [e]=>[c] (r_1560_16)
   allantoin [extracellular] → allantoin [cytoplasm]
   Genes: KLMA_80054

2739. diffusion: allantoin [e]=>[c] (r_1560_17)
   allantoin [extracellular] → allantoin [cytoplasm]
   Genes: KLMA_30509

2740. diffusion: allantoin [e]=>[c] (r_1560_18)
   allantoin [extracellular] → allantoin [cytoplasm]
   Genes: KLMA_10107

2741. diffusion: allantoin [e]=>[c] (r_1560_19)
   allantoin [extracellular] → allantoin [cytoplasm]
   Genes: KLMA_30073

2742. diffusion: allantoin [e]=>[c] (r_1560_2)
   allantoin [extracellular] → allantoin [cytoplasm]
   Genes: KLMA_70214

2743. diffusion: allantoin [e]=>[c] (r_1560_20)
   allantoin [extracellular] → allantoin [cytoplasm]
   Genes: KLMA_30017

2744. diffusion: allantoin [e]=>[c] (r_1560_21)
   allantoin [extracellular] → allantoin [cytoplasm]
   Genes: KLMA_60221

2745. diffusion: allantoin [e]=>[c] (r_1560_22)
   allantoin [extracellular] → allantoin [cytoplasm]
   Genes: KLMA_50232

2746. diffusion: allantoin [e]=>[c] (r_1560_23)
   allantoin [extracellular] → allantoin [cytoplasm]
   Genes: KLMA_30352

2747. diffusion: allantoin [e]=>[c] (r_1560_24)
   allantoin [extracellular] → allantoin [cytoplasm]
   Genes: KLMA_50507

2748. diffusion: allantoin [e]=>[c] (r_1560_25)
   allantoin [extracellular] → allantoin [cytoplasm]
   Genes: KLMA_10532

2749. diffusion: allantoin [e]=>[c] (r_1560_26)
   allantoin [extracellular] → allantoin [cytoplasm]
   Genes: KLMA_10386

2750. diffusion: allantoin [e]=>[c] (r_1560_27)
   allantoin [extracellular] → allantoin [cytoplasm]
   Genes: KLMA_70384

2751. diffusion: allantoin [e]=>[c] (r_1560_28)
   allantoin [extracellular] → allantoin [cytoplasm]
   Genes: KLMA_80006

2752. diffusion: allantoin [e]=>[c] (r_1560_29)
   allantoin [extracellular] → allantoin [cytoplasm]
   Genes: KLMA_80007

2753. diffusion: allantoin [e]=>[c] (r_1560_3)
   allantoin [extracellular] → allantoin [cytoplasm]
   Genes: KLMA_10102

2754. diffusion: allantoin [e]=>[c] (r_1560_4)
   allantoin [extracellular] → allantoin [cytoplasm]
   Genes: KLMA_70424

2755. diffusion: allantoin [e]=>[c] (r_1560_5)
   allantoin [extracellular] → allantoin [cytoplasm]
   Genes: KLMA_80233

2756. diffusion: allantoin [e]=>[c] (r_1560_6)
   allantoin [extracellular] → allantoin [cytoplasm]
   Genes: KLMA_70152

2757. diffusion: allantoin [e]=>[c] (r_1560_7)
   allantoin [extracellular] → allantoin [cytoplasm]
   Genes: KLMA_80122

2758. diffusion: allantoin [e]=>[c] (r_1560_8)
   allantoin [extracellular] → allantoin [cytoplasm]
   Genes: KLMA_40123

2759. diffusion: allantoin [e]=>[c] (r_1560_9)
   allantoin [extracellular] → allantoin [cytoplasm]
   Genes: KLMA_10005

2760. diffusion: alpha-D-glucosamine 6-phosphate[e]<=>[c] (r_1561)
   alpha-D-glucosamine 6-phosphate [extracellular] ⇌ alpha-D-glucosamine 6-phosphate [cytoplasm]

2761. diffusion: ammonium [e]<=>[c] (r_1563_1_fwd)
   ammonium [extracellular] → ammonium [cytoplasm]
   Genes: KLMA_20009

2762. diffusion: ammonium [e]<=>[c] (r_1563_1_rvs)
   ammonium [cytoplasm] → ammonium [extracellular]
   Genes: KLMA_20009

2763. diffusion: ammonium [e]<=>[c] (r_1563_2_fwd)
   ammonium [extracellular] → ammonium [cytoplasm]
   Genes: KLMA_20099

2764. diffusion: ammonium [e]<=>[c] (r_1563_2_rvs)
   ammonium [cytoplasm] → ammonium [extracellular]
   Genes: KLMA_20099

2765. diffusion: ammonium [e]<=>[c] (r_1563_3_fwd)
   ammonium [extracellular] → ammonium [cytoplasm]
   Genes: KLMA_70455

2766. diffusion: ammonium [e]<=>[c] (r_1563_3_rvs)
   ammonium [cytoplasm] → ammonium [extracellular]
   Genes: KLMA_70455

2767. diffusion: ammonium [e]<=>[c] (r_1563_4_fwd)
   ammonium [extracellular] → ammonium [cytoplasm]
   Genes: KLMA_20586

2768. diffusion: ammonium [e]<=>[c] (r_1563_4_rvs)
   ammonium [cytoplasm] → ammonium [extracellular]
   Genes: KLMA_20586

2769. diffusion: ammonium [e]<=>[c] (r_1563_5_fwd)
   ammonium [extracellular] → ammonium [cytoplasm]
   Genes: KLMA_20587

2770. diffusion: ammonium [e]<=>[c] (r_1563_5_rvs)
   ammonium [cytoplasm] → ammonium [extracellular]
   Genes: KLMA_20587

2771. diffusion: ammonium [e]<=>[c] (r_1563_6_fwd)
   ammonium [extracellular] → ammonium [cytoplasm]
   Genes: KLMA_20766

2772. diffusion: ammonium [e]<=>[c] (r_1563_6_rvs)
   ammonium [cytoplasm] → ammonium [extracellular]
   Genes: KLMA_20766

2773. diffusion: ammonium [e]<=>[c] (r_1563_7_fwd)
   ammonium [extracellular] → ammonium [cytoplasm]
   Genes: KLMA_70289

2774. diffusion: ammonium [e]<=>[c] (r_1563_7_rvs)
   ammonium [cytoplasm] → ammonium [extracellular]
   Genes: KLMA_70289

2775. diffusion: ammonium [m]<=>[c] (r_1564)
   ammonium [mitochondrion] ⇌ ammonium [cytoplasm]

2776. diffusion: ATP [e]<=>[c] (r_1566_1_fwd)
   ATP [extracellular] → ATP [cytoplasm]
   Genes: KLMA_30234

2777. diffusion: ATP [e]<=>[c] (r_1566_1_rvs)
   ATP [cytoplasm] → ATP [extracellular]
   Genes: KLMA_30234

2778. diffusion: ATP [e]<=>[c] (r_1566_2_fwd)
   ATP [extracellular] → ATP [cytoplasm]
   Genes: KLMA_20691

2779. diffusion: ATP [e]<=>[c] (r_1566_2_rvs)
   ATP [cytoplasm] → ATP [extracellular]
   Genes: KLMA_20691

2780. diffusion: ATP [e]<=>[c] (r_1566_3_fwd)
   ATP [extracellular] → ATP [cytoplasm]
   Genes: KLMA_60040

2781. diffusion: ATP [e]<=>[c] (r_1566_3_rvs)
   ATP [cytoplasm] → ATP [extracellular]
   Genes: KLMA_60040

2782. diffusion: ATP [e]<=>[c] (r_1566_4_fwd)
   ATP [extracellular] → ATP [cytoplasm]
   Genes: KLMA_20459

2783. diffusion: ATP [e]<=>[c] (r_1566_4_rvs)
   ATP [cytoplasm] → ATP [extracellular]
   Genes: KLMA_20459

2784. diffusion: ATP [e]<=>[c] (r_1566_5_fwd)
   ATP [extracellular] → ATP [cytoplasm]
   Genes: KLMA_80367

2785. diffusion: ATP [e]<=>[c] (r_1566_5_rvs)
   ATP [cytoplasm] → ATP [extracellular]
   Genes: KLMA_80367

2786. diffusion: ATP [e]<=>[c] (r_1566_6_fwd)
   ATP [extracellular] → ATP [cytoplasm]
   Genes: KLMA_50592

2787. diffusion: ATP [e]<=>[c] (r_1566_6_rvs)
   ATP [cytoplasm] → ATP [extracellular]
   Genes: KLMA_50592

2788. diffusion: ATP [e]<=>[c] (r_1566_7_fwd)
   ATP [extracellular] → ATP [cytoplasm]
   Genes: KLMA_10712

2789. diffusion: ATP [e]<=>[c] (r_1566_7_rvs)
   ATP [cytoplasm] → ATP [extracellular]
   Genes: KLMA_10712

2790. diffusion: ATP [e]<=>[c] (r_1566_8_fwd)
   ATP [extracellular] → ATP [cytoplasm]
   Genes: KLMA_50274

2791. diffusion: ATP [e]<=>[c] (r_1566_8_rvs)
   ATP [cytoplasm] → ATP [extracellular]
   Genes: KLMA_50274

2792. diffusion: beta-alanine [e]=>[c] (r_1567_1)
   beta-alanine [extracellular] → beta-alanine [cytoplasm]
   Genes: KLMA_40152

2793. diffusion: beta-alanine [e]=>[c] (r_1567_2)
   beta-alanine [extracellular] → beta-alanine [cytoplasm]
   Genes: KLMA_10689

2794. diffusion: beta-alanine [e]=>[c] (r_1567_3)
   beta-alanine [extracellular] → beta-alanine [cytoplasm]
   Genes: KLMA_50112

2795. diffusion: beta-alanine [e]=>[c] (r_1567_4)
   beta-alanine [extracellular] → beta-alanine [cytoplasm]
   Genes: KLMA_70218

2796. diffusion: beta-alanine [e]=>[c] (r_1567_5)
   beta-alanine [extracellular] → beta-alanine [cytoplasm]
   Genes: KLMA_10527

2797. diffusion: beta-alanine [e]=>[c] (r_1567_6)
   beta-alanine [extracellular] → beta-alanine [cytoplasm]
   Genes: KLMA_80235

2798. diffusion: bicarbonate [m]=>[c] (r_1572)
   bicarbonate [mitochondrion] → bicarbonate [cytoplasm]
   Genes: KLMA_30208

2799. antiport: bicarbonate, sulphate [c]<=>[e] (r_1427_1_fwd)
   bicarbonate [cytoplasm] + sulphate [extracellular] → sulphate [cytoplasm] + bicarbonate [extracellular]
   Genes: KLMA_70436

2800. antiport: bicarbonate, sulphate [c]<=>[e] (r_1427_1_rvs)
   sulphate [cytoplasm] + bicarbonate [extracellular] → bicarbonate [cytoplasm] + sulphate [extracellular]
   Genes: KLMA_70436

2801. antiport: bicarbonate, sulphate [c]<=>[e] (r_1427_2_fwd)
   bicarbonate [cytoplasm] + sulphate [extracellular] → sulphate [cytoplasm] + bicarbonate [extracellular]
   Genes: KLMA_40147

2802. antiport: bicarbonate, sulphate [c]<=>[e] (r_1427_2_rvs)
   sulphate [cytoplasm] + bicarbonate [extracellular] → bicarbonate [cytoplasm] + sulphate [extracellular]
   Genes: KLMA_40147

2803. diffusion: bicarbonate [e]<=>[c] (r_1571_1_fwd)
   bicarbonate [cytoplasm] → bicarbonate [extracellular]
   Genes: KLMA_20691

2804. diffusion: bicarbonate [e]<=>[c] (r_1571_1_rvs)
   bicarbonate [extracellular] → bicarbonate [cytoplasm]
   Genes: KLMA_20691

2805. diffusion: bicarbonate [e]<=>[c] (r_1571_2_fwd)
   bicarbonate [cytoplasm] → bicarbonate [extracellular]
   Genes: KLMA_60040

2806. diffusion: bicarbonate [e]<=>[c] (r_1571_2_rvs)
   bicarbonate [extracellular] → bicarbonate [cytoplasm]
   Genes: KLMA_60040

2807. diffusion: bicarbonate [e]<=>[c] (r_1571_3_fwd)
   bicarbonate [cytoplasm] → bicarbonate [extracellular]
   Genes: KLMA_20459

2808. diffusion: bicarbonate [e]<=>[c] (r_1571_3_rvs)
   bicarbonate [extracellular] → bicarbonate [cytoplasm]
   Genes: KLMA_20459

2809. diffusion: bicarbonate [e]<=>[c] (r_1571_4_fwd)
   bicarbonate [cytoplasm] → bicarbonate [extracellular]
   Genes: KLMA_80367

2810. diffusion: bicarbonate [e]<=>[c] (r_1571_4_rvs)
   bicarbonate [extracellular] → bicarbonate [cytoplasm]
   Genes: KLMA_80367

2811. diffusion: bicarbonate [e]<=>[c] (r_1571_5_fwd)
   bicarbonate [cytoplasm] → bicarbonate [extracellular]
   Genes: KLMA_50592

2812. diffusion: bicarbonate [e]<=>[c] (r_1571_5_rvs)
   bicarbonate [extracellular] → bicarbonate [cytoplasm]
   Genes: KLMA_50592

2813. diffusion: bicarbonate [e]<=>[c] (r_1571_6_fwd)
   bicarbonate [cytoplasm] → bicarbonate [extracellular]
   Genes: KLMA_10712

2814. diffusion: bicarbonate [e]<=>[c] (r_1571_6_rvs)
   bicarbonate [extracellular] → bicarbonate [cytoplasm]
   Genes: KLMA_10712

2815. diffusion: bicarbonate [e]<=>[c] (r_1571_7_fwd)
   bicarbonate [cytoplasm] → bicarbonate [extracellular]
   Genes: KLMA_50274

2816. diffusion: bicarbonate [e]<=>[c] (r_1571_7_rvs)
   bicarbonate [extracellular] → bicarbonate [cytoplasm]
   Genes: KLMA_50274

2817. symport: H+, sulphate [e]=>[c] (r_1393_1)
   H+ [extracellular] + sulphate [extracellular] → H+ [cytoplasm] + sulphate [cytoplasm]
   Genes: KLMA_70436

2818. antiport: formate, sulphate [c]<=>[e] (r_1443_1_rvs)
   sulphate [cytoplasm] + formate [extracellular] → formate [cytoplasm] + sulphate [extracellular]
   Genes: KLMA_70436

2819. antiport: formate, sulphate [c]<=>[e] (r_1443_1_fwd)
   formate [cytoplasm] + sulphate [extracellular] → sulphate [cytoplasm] + formate [extracellular]
   Genes: KLMA_70436

2820. antiport: formate, sulphate [c]<=>[e] (r_1443_2_rvs)
   sulphate [cytoplasm] + formate [extracellular] → formate [cytoplasm] + sulphate [extracellular]
   Genes: KLMA_40147